One subsystem of 2702.518 (emmamglass/bacterialvaginosis_interactions), a genome-scale metabolic model of Gardnerella vaginalis: 6 reactions and 8 genes.
The model file names no subsystems; reactions are grouped by the subsystem or pathway that their identifiers have in BiGG, VMH, KEGG or MetaCyc, so a group may be only a fragment of its pathway.
The model names genes by KEGG entries, such as pbw:D172_005850. These are probably homologs, not this organism's own genes.

1. Triacylglycerol acylhydrolase, EC 3.1.1.3
   Triglyceride + H2O ⇌ 1,2-Diacyl-sn-glycerol + Fatty acid + H+  (cytosol)
   Genes: pbw:D172_005850

2. Sn-Glycerol-3-Phosphate Phosphohydrolase, EC 3.1.3.21
   Glycerol-3-phosphate + H2O → Glycerol + Phosphate  (cytosol)
   Genes: goq:ACH46_11765 or gvh:HMPREF9231_0959

3. Phosphatidylglycerol:Membrane-Derived-Oligosaccharide-D-Glucose Glycerophosphotransferase, EC 2.7.8.20
   Diglucosyl-diacylglycerol + Phosphatidylglycerol ⇌ Glycerophosphoglycoglycerolipid + 1,2-Diacyl-sn-glycerol  (cytosol)
   Genes: ctet:BN906_02139

4. Diacylglycerol Acylhydrolase, EC 3.1.1.3, 3.1.1.79
   1,2-Diacyl-sn-glycerol + H2O ⇌ Glyceride + Carboxylic acid + H+  (cytosol)
   Genes: pbw:D172_005850

5. ATP:1,2-diacylglycerol 3-phosphotransferase, EC 2.7.1.107
   ATP + 1,2-Diacyl-sn-glycerol ⇌ ADP + H+ + 1,2-diacyl-sn-glycerol 3-phosphate  (cytosol)
   Genes: apr:Apre_0330 or bdn:BBDE_0462

6. UDPglucose:1,2-diacylglycerol 3-D-glucosyltransferase, EC 2.4.1.157, 2.4.1.336
   UDP-glucose + 1,2-Diacyl-sn-glycerol ⇌ Glcbeta1->3acyl2Gro + UDP  (cytosol)
   Genes: mpz:Marpi_0366 or gvg:HMPREF0421_20434

Subsystem: Glycerolipid metabolism